m9-EX_glyc_e5.0-deletion_Ar2Context_Model (extrevaro/e-merlin): Intracellular demand
Organism: Escherichia coli str. K-12 substr. MG1655
4 reactions.
The model file names no subsystems; reactions are grouped by the subsystem or pathway that their identifiers have in BiGG, VMH, KEGG or MetaCyc, so a group may be only a fragment of its pathway.

Boundary reactions, cytosol, leaves the system: P-Cresol; 5'-deoxyribose; S-Adenosyl-4-methylthio-2-oxobutanoate; (2R,4S)-2-methyl-2,3,3,4-tetrahydroxytetrahydrofuran.